Sphingolipid metabolism in Gardnerella vaginalis
Subsystem of 2702.445 (emmamglass/bacterialvaginosis_interactions), a genome-scale metabolic model of Gardnerella vaginalis. It holds 5 reactions and 3 genes.
The model file names no subsystems; reactions are grouped by the subsystem or pathway that their identifiers have in BiGG, VMH, KEGG or MetaCyc, so a group may be only a fragment of its pathway.
The model names genes by KEGG entries, such as vir:X953_15095. These are probably homologs, not this organism's own genes.

1. Sulfatide sulfohydrolase, EC 3.1.6.1, 3.1.6.8
   Sulfatide + H2O ⇌ Sulfate + H+ + Cerebroside  (cytosol)
   Genes: vir:X953_15095

2. Acylneuraminyl hydrolase, EC 3.2.1.18
   Cerebroside + 5-acetamido-3,5-dideoxy-D-glycero-beta-D-galacto-non-2-ulopyranosonate ⇌ GM4 + H2O  (cytosol)
   Genes: bbi:BBIF_1734 or gvh:HMPREF9231_0063

3. Sphinganine:NADP+ 3-oxidoreductase, EC 1.1.1.102
   Sphinganine + NADP ⇌ 3-Dehydrosphinganine + NADPH + H+  (cytosol)

4. Palmitoyl-CoA:L-serine C-palmitoyltransferase (decarboxylating), EC 2.3.1.50
   L-Serine + H+ + Palmitoyl-CoA ⇌ 3-Dehydrosphinganine + CoA + CO2  (cytosol)

5. ATP:sphinganine 1-phosphotransferase, EC 2.7.1.91
   Sphinganine + ATP ⇌ Sphinganine 1-phosphate + ADP + H+  (cytosol)